lipid remodeling, cold stress in an organism or community that the file does not name (part 2 of 3)
Subsystem of Model Exported from COBRA Toolbox (emilpaulitz/PCM), a genome-scale metabolic model of an organism or community that the file does not name. It holds 305 reactions and 2 genes.

103. phytyl ester synthase (PES_pg149_EXP_1), EC 2.3.1.-
   [FA0705] CoA 18:3(9Z,12Z,15Z) [Linolenoyl-CoA] [chloroplastMembrane] + [GL0201] DG(18:1(9Z)_18:2(9Z,12Z)) [chloroplastMembrane] + 0.459252 prot_G00357 [chloroplast] -> CoA [chloroplast] + [GL0301] TG(18:1(9Z)_18:2(9Z,12Z)_18:3(9Z,12Z,15Z)) [plastoglobuli]
   Genes: ATIshikawa_1G50050

104. phytyl ester synthase (PES_pg149_EXP_2), EC 2.3.1.-
   [FA0705] CoA 18:3(9Z,12Z,15Z) [Linolenoyl-CoA] [chloroplastMembrane] + [GL0201] DG(18:1(9Z)_18:2(9Z,12Z)) [chloroplastMembrane] + 0.462703 prot_G00731 [chloroplast] -> CoA [chloroplast] + [GL0301] TG(18:1(9Z)_18:2(9Z,12Z)_18:3(9Z,12Z,15Z)) [plastoglobuli]
   Genes: ATIshikawa_3G35770

105. phytyl ester synthase (PES_pg14_EXP_1), EC 2.3.1.-
   [FA0706] 16:0-acp [Hexadecanoyl-[acyl-carrier-protein]] [chloroplast] + [GL0201] DG(18:3(9Z,12Z,15Z)/16:2(7Z,10Z)), prokaryotic [chloroplastMembrane] + 0.459252 prot_G00357 [chloroplast] -> holo-[acyl-carrier-protein] [chloroplast] + [GL0301] TG(16:0_16:2(7Z,10Z)_18:3(9Z,12Z,15Z)) [plastoglobuli]
   Genes: ATIshikawa_1G50050

106. phytyl ester synthase (PES_pg14_EXP_2), EC 2.3.1.-
   [FA0706] 16:0-acp [Hexadecanoyl-[acyl-carrier-protein]] [chloroplast] + [GL0201] DG(18:3(9Z,12Z,15Z)/16:2(7Z,10Z)), prokaryotic [chloroplastMembrane] + 0.462703 prot_G00731 [chloroplast] -> holo-[acyl-carrier-protein] [chloroplast] + [GL0301] TG(16:0_16:2(7Z,10Z)_18:3(9Z,12Z,15Z)) [plastoglobuli]
   Genes: ATIshikawa_3G35770

107. phytyl ester synthase (PES_pg150_EXP_1), EC 2.3.1.-
   [FA0705] CoA 18:3(9Z,12Z,15Z) [Linolenoyl-CoA] [chloroplastMembrane] + [GL0201] DG(18:2(9Z,12Z)/18:2(9Z,12Z)) [chloroplastMembrane] + 0.459252 prot_G00357 [chloroplast] -> CoA [chloroplast] + [GL0301] TG(18:2(9Z,12Z)_18:2(9Z,12Z)_18:3(9Z,12Z,15Z)) [plastoglobuli]
   Genes: ATIshikawa_1G50050

108. phytyl ester synthase (PES_pg150_EXP_2), EC 2.3.1.-
   [FA0705] CoA 18:3(9Z,12Z,15Z) [Linolenoyl-CoA] [chloroplastMembrane] + [GL0201] DG(18:2(9Z,12Z)/18:2(9Z,12Z)) [chloroplastMembrane] + 0.462703 prot_G00731 [chloroplast] -> CoA [chloroplast] + [GL0301] TG(18:2(9Z,12Z)_18:2(9Z,12Z)_18:3(9Z,12Z,15Z)) [plastoglobuli]
   Genes: ATIshikawa_3G35770

109. phytyl ester synthase (PES_pg151_EXP_1), EC 2.3.1.-
   [FA0705] CoA 18:3(9Z,12Z,15Z) [Linolenoyl-CoA] [chloroplastMembrane] + [GL0201] DG(18:2(9Z,12Z)_18:3(9Z,12Z,15Z)) [chloroplastMembrane] + 0.459252 prot_G00357 [chloroplast] -> CoA [chloroplast] + [GL0301] TG(18:2(9Z,12Z)_18:3(9Z,12Z,15Z)_18:3(9Z,12Z,15Z)) [plastoglobuli]
   Genes: ATIshikawa_1G50050

110. phytyl ester synthase (PES_pg151_EXP_2), EC 2.3.1.-
   [FA0705] CoA 18:3(9Z,12Z,15Z) [Linolenoyl-CoA] [chloroplastMembrane] + [GL0201] DG(18:2(9Z,12Z)_18:3(9Z,12Z,15Z)) [chloroplastMembrane] + 0.462703 prot_G00731 [chloroplast] -> CoA [chloroplast] + [GL0301] TG(18:2(9Z,12Z)_18:3(9Z,12Z,15Z)_18:3(9Z,12Z,15Z)) [plastoglobuli]
   Genes: ATIshikawa_3G35770

111. phytyl ester synthase (PES_pg152_EXP_1), EC 2.3.1.-
   [FA0705] CoA 18:3(9Z,12Z,15Z) [Linolenoyl-CoA] [chloroplastMembrane] + [GL0201] DG(18:3(9Z,12Z,15Z)/18:3(9Z,12Z,15Z)) [chloroplastMembrane] + 0.459252 prot_G00357 [chloroplast] -> CoA [chloroplast] + [GL0301] TG(18:3(9Z,12Z,15Z)/18:3(9Z,12Z,15Z)/18:3(9Z,12Z,15Z)) [plastoglobuli]
   Genes: ATIshikawa_1G50050

112. phytyl ester synthase (PES_pg152_EXP_2), EC 2.3.1.-
   [FA0705] CoA 18:3(9Z,12Z,15Z) [Linolenoyl-CoA] [chloroplastMembrane] + [GL0201] DG(18:3(9Z,12Z,15Z)/18:3(9Z,12Z,15Z)) [chloroplastMembrane] + 0.462703 prot_G00731 [chloroplast] -> CoA [chloroplast] + [GL0301] TG(18:3(9Z,12Z,15Z)/18:3(9Z,12Z,15Z)/18:3(9Z,12Z,15Z)) [plastoglobuli]
   Genes: ATIshikawa_3G35770

113. phytyl ester synthase (PES_pg15_EXP_1), EC 2.3.1.-
   [FA0706] 16:0-acp [Hexadecanoyl-[acyl-carrier-protein]] [chloroplast] + [GL0201] DG(18:3(9Z,12Z,15Z)/16:3(7Z,10Z,13Z)), prokaryotic [chloroplastMembrane] + 0.459252 prot_G00357 [chloroplast] -> holo-[acyl-carrier-protein] [chloroplast] + [GL0301] TG(16:0_16:3(7Z,10Z,13Z)_18:3(9Z,12Z,15Z)) [plastoglobuli]
   Genes: ATIshikawa_1G50050

114. phytyl ester synthase (PES_pg15_EXP_2), EC 2.3.1.-
   [FA0706] 16:0-acp [Hexadecanoyl-[acyl-carrier-protein]] [chloroplast] + [GL0201] DG(18:3(9Z,12Z,15Z)/16:3(7Z,10Z,13Z)), prokaryotic [chloroplastMembrane] + 0.462703 prot_G00731 [chloroplast] -> holo-[acyl-carrier-protein] [chloroplast] + [GL0301] TG(16:0_16:3(7Z,10Z,13Z)_18:3(9Z,12Z,15Z)) [plastoglobuli]
   Genes: ATIshikawa_3G35770

115. phytyl ester synthase (PES_pg16_EXP_1), EC 2.3.1.-
   [FA0706] 16:0-acp [Hexadecanoyl-[acyl-carrier-protein]] [chloroplast] + [GL0201] DG(18:1(9Z)_18:2(9Z,12Z)) [chloroplastMembrane] + 0.459252 prot_G00357 [chloroplast] -> holo-[acyl-carrier-protein] [chloroplast] + [GL0301] TG(16:0_18:1(9Z)_18:2(9Z,12Z)) [plastoglobuli]
   Genes: ATIshikawa_1G50050

116. phytyl ester synthase (PES_pg16_EXP_2), EC 2.3.1.-
   [FA0706] 16:0-acp [Hexadecanoyl-[acyl-carrier-protein]] [chloroplast] + [GL0201] DG(18:1(9Z)_18:2(9Z,12Z)) [chloroplastMembrane] + 0.462703 prot_G00731 [chloroplast] -> holo-[acyl-carrier-protein] [chloroplast] + [GL0301] TG(16:0_18:1(9Z)_18:2(9Z,12Z)) [plastoglobuli]
   Genes: ATIshikawa_3G35770

117. phytyl ester synthase (PES_pg17_EXP_1), EC 2.3.1.-
   [FA0706] 16:0-acp [Hexadecanoyl-[acyl-carrier-protein]] [chloroplast] + [GL0201] DG(18:2(9Z,12Z)/18:2(9Z,12Z)) [chloroplastMembrane] + 0.459252 prot_G00357 [chloroplast] -> holo-[acyl-carrier-protein] [chloroplast] + [GL0301] TG(18:2(9Z,12Z)/18:2(9Z,12Z)/16:0) [plastoglobuli]
   Genes: ATIshikawa_1G50050

118. phytyl ester synthase (PES_pg17_EXP_2), EC 2.3.1.-
   [FA0706] 16:0-acp [Hexadecanoyl-[acyl-carrier-protein]] [chloroplast] + [GL0201] DG(18:2(9Z,12Z)/18:2(9Z,12Z)) [chloroplastMembrane] + 0.462703 prot_G00731 [chloroplast] -> holo-[acyl-carrier-protein] [chloroplast] + [GL0301] TG(18:2(9Z,12Z)/18:2(9Z,12Z)/16:0) [plastoglobuli]
   Genes: ATIshikawa_3G35770

119. phytyl ester synthase (PES_pg18_EXP_1), EC 2.3.1.-
   [FA0706] 16:0-acp [Hexadecanoyl-[acyl-carrier-protein]] [chloroplast] + [GL0201] DG(18:2(9Z,12Z)_18:3(9Z,12Z,15Z)) [chloroplastMembrane] + 0.459252 prot_G00357 [chloroplast] -> holo-[acyl-carrier-protein] [chloroplast] + [GL0301] TG(16:0_18:2(9Z,12Z)_18:3(9Z,12Z,15Z)) [plastoglobuli]
   Genes: ATIshikawa_1G50050

120. phytyl ester synthase (PES_pg18_EXP_2), EC 2.3.1.-
   [FA0706] 16:0-acp [Hexadecanoyl-[acyl-carrier-protein]] [chloroplast] + [GL0201] DG(18:2(9Z,12Z)_18:3(9Z,12Z,15Z)) [chloroplastMembrane] + 0.462703 prot_G00731 [chloroplast] -> holo-[acyl-carrier-protein] [chloroplast] + [GL0301] TG(16:0_18:2(9Z,12Z)_18:3(9Z,12Z,15Z)) [plastoglobuli]
   Genes: ATIshikawa_3G35770

121. phytyl ester synthase (PES_pg19_EXP_1), EC 2.3.1.-
   [FA0706] 16:0-acp [Hexadecanoyl-[acyl-carrier-protein]] [chloroplast] + [GL0201] DG(18:3(9Z,12Z,15Z)/18:3(9Z,12Z,15Z)) [chloroplastMembrane] + 0.459252 prot_G00357 [chloroplast] -> holo-[acyl-carrier-protein] [chloroplast] + [GL0301] TG(16:0_18:3(9Z,12Z,15Z)_18:3(9Z,12Z,15Z)) [plastoglobuli]
   Genes: ATIshikawa_1G50050

122. phytyl ester synthase (PES_pg19_EXP_2), EC 2.3.1.-
   [FA0706] 16:0-acp [Hexadecanoyl-[acyl-carrier-protein]] [chloroplast] + [GL0201] DG(18:3(9Z,12Z,15Z)/18:3(9Z,12Z,15Z)) [chloroplastMembrane] + 0.462703 prot_G00731 [chloroplast] -> holo-[acyl-carrier-protein] [chloroplast] + [GL0301] TG(16:0_18:3(9Z,12Z,15Z)_18:3(9Z,12Z,15Z)) [plastoglobuli]
   Genes: ATIshikawa_3G35770

123. phytyl ester synthase (PES_pg21_EXP_1), EC 2.3.1.-
   [FA0705] CoA 16:1(7Z) [cis-hexadec-7-enoyl-CoA] [chloroplastMembrane] + [GL0201] DG(16:1(7Z)_16:0) [chloroplastMembrane] + 0.459252 prot_G00357 [chloroplast] -> CoA [chloroplast] + [GL0301] TG(16:0_16:1(7Z)_16:1(7Z)) [plastoglobuli]
   Genes: ATIshikawa_1G50050

124. phytyl ester synthase (PES_pg21_EXP_2), EC 2.3.1.-
   [FA0705] CoA 16:1(7Z) [cis-hexadec-7-enoyl-CoA] [chloroplastMembrane] + [GL0201] DG(16:1(7Z)_16:0) [chloroplastMembrane] + 0.462703 prot_G00731 [chloroplast] -> CoA [chloroplast] + [GL0301] TG(16:0_16:1(7Z)_16:1(7Z)) [plastoglobuli]
   Genes: ATIshikawa_3G35770

125. phytyl ester synthase (PES_pg22_EXP_1), EC 2.3.1.-
   [FA0705] CoA 16:1(7Z) [cis-hexadec-7-enoyl-CoA] [chloroplastMembrane] + [GL0201] DG(16:1(7Z)/16:1(7Z)) [chloroplastMembrane] + 0.459252 prot_G00357 [chloroplast] -> CoA [chloroplast] + [GL0301] TG(16:1(7Z)/16:1(7Z)/16:1(7Z)) [plastoglobuli]
   Genes: ATIshikawa_1G50050

126. phytyl ester synthase (PES_pg22_EXP_2), EC 2.3.1.-
   [FA0705] CoA 16:1(7Z) [cis-hexadec-7-enoyl-CoA] [chloroplastMembrane] + [GL0201] DG(16:1(7Z)/16:1(7Z)) [chloroplastMembrane] + 0.462703 prot_G00731 [chloroplast] -> CoA [chloroplast] + [GL0301] TG(16:1(7Z)/16:1(7Z)/16:1(7Z)) [plastoglobuli]
   Genes: ATIshikawa_3G35770

127. phytyl ester synthase (PES_pg23_EXP_1), EC 2.3.1.-
   [FA0705] CoA 16:1(7Z) [cis-hexadec-7-enoyl-CoA] [chloroplastMembrane] + [GL0201] DG(16:1(7Z)_16:2(7Z,10Z)) [chloroplastMembrane] + 0.459252 prot_G00357 [chloroplast] -> CoA [chloroplast] + [GL0301] TG(16:1(7Z)_16:1(7Z)_16:2(7Z,10Z)) [plastoglobuli]
   Genes: ATIshikawa_1G50050

128. phytyl ester synthase (PES_pg23_EXP_2), EC 2.3.1.-
   [FA0705] CoA 16:1(7Z) [cis-hexadec-7-enoyl-CoA] [chloroplastMembrane] + [GL0201] DG(16:1(7Z)_16:2(7Z,10Z)) [chloroplastMembrane] + 0.462703 prot_G00731 [chloroplast] -> CoA [chloroplast] + [GL0301] TG(16:1(7Z)_16:1(7Z)_16:2(7Z,10Z)) [plastoglobuli]
   Genes: ATIshikawa_3G35770

129. phytyl ester synthase (PES_pg24_EXP_1), EC 2.3.1.-
   [FA0705] CoA 16:1(7Z) [cis-hexadec-7-enoyl-CoA] [chloroplastMembrane] + [GL0201] DG(16:2(7Z,10Z)/16:2(7Z,10Z)) [chloroplastMembrane] + 0.459252 prot_G00357 [chloroplast] -> CoA [chloroplast] + [GL0301] TG(16:1(7Z)_16:2(7Z,10Z)_16:2(7Z,10Z)) [plastoglobuli]
   Genes: ATIshikawa_1G50050

130. phytyl ester synthase (PES_pg24_EXP_2), EC 2.3.1.-
   [FA0705] CoA 16:1(7Z) [cis-hexadec-7-enoyl-CoA] [chloroplastMembrane] + [GL0201] DG(16:2(7Z,10Z)/16:2(7Z,10Z)) [chloroplastMembrane] + 0.462703 prot_G00731 [chloroplast] -> CoA [chloroplast] + [GL0301] TG(16:1(7Z)_16:2(7Z,10Z)_16:2(7Z,10Z)) [plastoglobuli]
   Genes: ATIshikawa_3G35770

131. phytyl ester synthase (PES_pg25_EXP_1), EC 2.3.1.-
   [FA0705] CoA 16:1(7Z) [cis-hexadec-7-enoyl-CoA] [chloroplastMembrane] + [GL0201] DG(16:2(7Z,10Z)/16:3(7Z,10Z,13Z)) [chloroplastMembrane] + 0.459252 prot_G00357 [chloroplast] -> CoA [chloroplast] + [GL0301] TG(16:1(7Z)_16:2(7Z,10Z)_16:3(7Z,10Z,13Z)) [plastoglobuli]
   Genes: ATIshikawa_1G50050

132. phytyl ester synthase (PES_pg25_EXP_2), EC 2.3.1.-
   [FA0705] CoA 16:1(7Z) [cis-hexadec-7-enoyl-CoA] [chloroplastMembrane] + [GL0201] DG(16:2(7Z,10Z)/16:3(7Z,10Z,13Z)) [chloroplastMembrane] + 0.462703 prot_G00731 [chloroplast] -> CoA [chloroplast] + [GL0301] TG(16:1(7Z)_16:2(7Z,10Z)_16:3(7Z,10Z,13Z)) [plastoglobuli]
   Genes: ATIshikawa_3G35770

133. phytyl ester synthase (PES_pg26_EXP_1), EC 2.3.1.-
   [FA0705] CoA 16:1(7Z) [cis-hexadec-7-enoyl-CoA] [chloroplastMembrane] + [GL0201] DG(18:1(9Z)/16:0), prokaryotic [chloroplastMembrane] + 0.459252 prot_G00357 [chloroplast] -> CoA [chloroplast] + [GL0301] TG(16:0_16:1(7Z)_18:1(9Z)) [plastoglobuli]
   Genes: ATIshikawa_1G50050

134. phytyl ester synthase (PES_pg26_EXP_2), EC 2.3.1.-
   [FA0705] CoA 16:1(7Z) [cis-hexadec-7-enoyl-CoA] [chloroplastMembrane] + [GL0201] DG(18:1(9Z)/16:0), prokaryotic [chloroplastMembrane] + 0.462703 prot_G00731 [chloroplast] -> CoA [chloroplast] + [GL0301] TG(16:0_16:1(7Z)_18:1(9Z)) [plastoglobuli]
   Genes: ATIshikawa_3G35770

135. phytyl ester synthase (PES_pg27_EXP_1), EC 2.3.1.-
   [FA0705] CoA 16:1(7Z) [cis-hexadec-7-enoyl-CoA] [chloroplastMembrane] + [GL0201] DG(18:1(9Z)/16:1(7Z)), prokaryotic [chloroplastMembrane] + 0.459252 prot_G00357 [chloroplast] -> CoA [chloroplast] + [GL0301] TG(16:1(7Z)_16:1(7Z)_18:1(9Z)) [plastoglobuli]
   Genes: ATIshikawa_1G50050

136. phytyl ester synthase (PES_pg27_EXP_2), EC 2.3.1.-
   [FA0705] CoA 16:1(7Z) [cis-hexadec-7-enoyl-CoA] [chloroplastMembrane] + [GL0201] DG(18:1(9Z)/16:1(7Z)), prokaryotic [chloroplastMembrane] + 0.462703 prot_G00731 [chloroplast] -> CoA [chloroplast] + [GL0301] TG(16:1(7Z)_16:1(7Z)_18:1(9Z)) [plastoglobuli]
   Genes: ATIshikawa_3G35770

137. phytyl ester synthase (PES_pg28_EXP_1), EC 2.3.1.-
   [FA0705] CoA 16:1(7Z) [cis-hexadec-7-enoyl-CoA] [chloroplastMembrane] + [GL0201] DG(16:0/18:3(9Z,12Z,15Z)), eukaryotic [chloroplastMembrane] + 0.459252 prot_G00357 [chloroplast] -> CoA [chloroplast] + [GL0301] TG(16:0_16:1(7Z)_18:3(9Z,12Z,15Z)) [plastoglobuli]
   Genes: ATIshikawa_1G50050

138. phytyl ester synthase (PES_pg28_EXP_2), EC 2.3.1.-
   [FA0705] CoA 16:1(7Z) [cis-hexadec-7-enoyl-CoA] [chloroplastMembrane] + [GL0201] DG(16:0/18:3(9Z,12Z,15Z)), eukaryotic [chloroplastMembrane] + 0.462703 prot_G00731 [chloroplast] -> CoA [chloroplast] + [GL0301] TG(16:0_16:1(7Z)_18:3(9Z,12Z,15Z)) [plastoglobuli]
   Genes: ATIshikawa_3G35770

139. phytyl ester synthase (PES_pg29_EXP_1), EC 2.3.1.-
   [FA0705] CoA 16:1(7Z) [cis-hexadec-7-enoyl-CoA] [chloroplastMembrane] + [GL0201] DG(18:1(9Z)/16:2(7Z,10Z)), prokaryotic [chloroplastMembrane] + 0.459252 prot_G00357 [chloroplast] -> CoA [chloroplast] + [GL0301] TG(16:1(7Z)_16:2(7Z,10Z)_18:1(9Z)) [plastoglobuli]
   Genes: ATIshikawa_1G50050

140. phytyl ester synthase (PES_pg29_EXP_2), EC 2.3.1.-
   [FA0705] CoA 16:1(7Z) [cis-hexadec-7-enoyl-CoA] [chloroplastMembrane] + [GL0201] DG(18:1(9Z)/16:2(7Z,10Z)), prokaryotic [chloroplastMembrane] + 0.462703 prot_G00731 [chloroplast] -> CoA [chloroplast] + [GL0301] TG(16:1(7Z)_16:2(7Z,10Z)_18:1(9Z)) [plastoglobuli]
   Genes: ATIshikawa_3G35770

141. phytyl ester synthase (PES_pg2_EXP_1), EC 2.3.1.-
   [FA0706] 16:0-acp [Hexadecanoyl-[acyl-carrier-protein]] [chloroplast] + [GL0201] DG(16:1(7Z)_16:0) [chloroplastMembrane] + 0.459252 prot_G00357 [chloroplast] -> holo-[acyl-carrier-protein] [chloroplast] + [GL0301] TG(16:0_16:0_16:1(7Z)) [plastoglobuli]
   Genes: ATIshikawa_1G50050

142. phytyl ester synthase (PES_pg2_EXP_2), EC 2.3.1.-
   [FA0706] 16:0-acp [Hexadecanoyl-[acyl-carrier-protein]] [chloroplast] + [GL0201] DG(16:1(7Z)_16:0) [chloroplastMembrane] + 0.462703 prot_G00731 [chloroplast] -> holo-[acyl-carrier-protein] [chloroplast] + [GL0301] TG(16:0_16:0_16:1(7Z)) [plastoglobuli]
   Genes: ATIshikawa_3G35770

143. phytyl ester synthase (PES_pg30_EXP_1), EC 2.3.1.-
   [FA0705] CoA 16:1(7Z) [cis-hexadec-7-enoyl-CoA] [chloroplastMembrane] + [GL0201] DG(18:2(9Z,12Z)/16:1(7Z)), prokaryotic [chloroplastMembrane] + 0.459252 prot_G00357 [chloroplast] -> CoA [chloroplast] + [GL0301] TG(16:1(7Z)_16:1(7Z)_18:2(9Z,12Z)) [plastoglobuli]
   Genes: ATIshikawa_1G50050

144. phytyl ester synthase (PES_pg30_EXP_2), EC 2.3.1.-
   [FA0705] CoA 16:1(7Z) [cis-hexadec-7-enoyl-CoA] [chloroplastMembrane] + [GL0201] DG(18:2(9Z,12Z)/16:1(7Z)), prokaryotic [chloroplastMembrane] + 0.462703 prot_G00731 [chloroplast] -> CoA [chloroplast] + [GL0301] TG(16:1(7Z)_16:1(7Z)_18:2(9Z,12Z)) [plastoglobuli]
   Genes: ATIshikawa_3G35770

145. phytyl ester synthase (PES_pg31_EXP_1), EC 2.3.1.-
   [FA0705] CoA 16:1(7Z) [cis-hexadec-7-enoyl-CoA] [chloroplastMembrane] + [GL0201] DG(18:2(9Z,12Z)/16:2(7Z,10Z)), prokaryotic [chloroplastMembrane] + 0.459252 prot_G00357 [chloroplast] -> CoA [chloroplast] + [GL0301] TG(16:1(7Z)_16:2(7Z,10Z)_18:2(9Z,12Z)) [plastoglobuli]
   Genes: ATIshikawa_1G50050

146. phytyl ester synthase (PES_pg31_EXP_2), EC 2.3.1.-
   [FA0705] CoA 16:1(7Z) [cis-hexadec-7-enoyl-CoA] [chloroplastMembrane] + [GL0201] DG(18:2(9Z,12Z)/16:2(7Z,10Z)), prokaryotic [chloroplastMembrane] + 0.462703 prot_G00731 [chloroplast] -> CoA [chloroplast] + [GL0301] TG(16:1(7Z)_16:2(7Z,10Z)_18:2(9Z,12Z)) [plastoglobuli]
   Genes: ATIshikawa_3G35770

147. phytyl ester synthase (PES_pg32_EXP_1), EC 2.3.1.-
   [FA0705] CoA 16:1(7Z) [cis-hexadec-7-enoyl-CoA] [chloroplastMembrane] + [GL0201] DG(18:2(9Z,12Z)/16:3(7Z,10Z,13Z)), prokaryotic [chloroplastMembrane] + 0.459252 prot_G00357 [chloroplast] -> CoA [chloroplast] + [GL0301] TG(16:1(7Z)_16:3(7Z,10Z,13Z)_18:2(9Z,12Z)) [plastoglobuli]
   Genes: ATIshikawa_1G50050

148. phytyl ester synthase (PES_pg32_EXP_2), EC 2.3.1.-
   [FA0705] CoA 16:1(7Z) [cis-hexadec-7-enoyl-CoA] [chloroplastMembrane] + [GL0201] DG(18:2(9Z,12Z)/16:3(7Z,10Z,13Z)), prokaryotic [chloroplastMembrane] + 0.462703 prot_G00731 [chloroplast] -> CoA [chloroplast] + [GL0301] TG(16:1(7Z)_16:3(7Z,10Z,13Z)_18:2(9Z,12Z)) [plastoglobuli]
   Genes: ATIshikawa_3G35770

149. phytyl ester synthase (PES_pg33_EXP_1), EC 2.3.1.-
   [FA0705] CoA 16:1(7Z) [cis-hexadec-7-enoyl-CoA] [chloroplastMembrane] + [GL0201] DG(18:3(9Z,12Z,15Z)/16:2(7Z,10Z)), prokaryotic [chloroplastMembrane] + 0.459252 prot_G00357 [chloroplast] -> CoA [chloroplast] + [GL0301] TG(16:1(7Z)_16:2(7Z,10Z)_18:3(9Z,12Z,15Z)) [plastoglobuli]
   Genes: ATIshikawa_1G50050

150. phytyl ester synthase (PES_pg33_EXP_2), EC 2.3.1.-
   [FA0705] CoA 16:1(7Z) [cis-hexadec-7-enoyl-CoA] [chloroplastMembrane] + [GL0201] DG(18:3(9Z,12Z,15Z)/16:2(7Z,10Z)), prokaryotic [chloroplastMembrane] + 0.462703 prot_G00731 [chloroplast] -> CoA [chloroplast] + [GL0301] TG(16:1(7Z)_16:2(7Z,10Z)_18:3(9Z,12Z,15Z)) [plastoglobuli]
   Genes: ATIshikawa_3G35770

151. phytyl ester synthase (PES_pg34_EXP_1), EC 2.3.1.-
   [FA0705] CoA 16:1(7Z) [cis-hexadec-7-enoyl-CoA] [chloroplastMembrane] + [GL0201] DG(18:3(9Z,12Z,15Z)/16:3(7Z,10Z,13Z)), prokaryotic [chloroplastMembrane] + 0.459252 prot_G00357 [chloroplast] -> CoA [chloroplast] + [GL0301] TG(18:3(9Z,12Z,15Z)/16:3(7Z,10Z,13Z)/16:1(7Z)) [plastoglobuli]
   Genes: ATIshikawa_1G50050

152. phytyl ester synthase (PES_pg34_EXP_2), EC 2.3.1.-
   [FA0705] CoA 16:1(7Z) [cis-hexadec-7-enoyl-CoA] [chloroplastMembrane] + [GL0201] DG(18:3(9Z,12Z,15Z)/16:3(7Z,10Z,13Z)), prokaryotic [chloroplastMembrane] + 0.462703 prot_G00731 [chloroplast] -> CoA [chloroplast] + [GL0301] TG(18:3(9Z,12Z,15Z)/16:3(7Z,10Z,13Z)/16:1(7Z)) [plastoglobuli]
   Genes: ATIshikawa_3G35770

153. phytyl ester synthase (PES_pg35_EXP_1), EC 2.3.1.-
   [FA0705] CoA 16:1(7Z) [cis-hexadec-7-enoyl-CoA] [chloroplastMembrane] + [GL0201] DG(18:1(9Z)_18:2(9Z,12Z)) [chloroplastMembrane] + 0.459252 prot_G00357 [chloroplast] -> CoA [chloroplast] + [GL0301] TG(16:1(7Z)_18:1(9Z)_18:2(9Z,12Z)) [plastoglobuli]
   Genes: ATIshikawa_1G50050

154. phytyl ester synthase (PES_pg35_EXP_2), EC 2.3.1.-
   [FA0705] CoA 16:1(7Z) [cis-hexadec-7-enoyl-CoA] [chloroplastMembrane] + [GL0201] DG(18:1(9Z)_18:2(9Z,12Z)) [chloroplastMembrane] + 0.462703 prot_G00731 [chloroplast] -> CoA [chloroplast] + [GL0301] TG(16:1(7Z)_18:1(9Z)_18:2(9Z,12Z)) [plastoglobuli]
   Genes: ATIshikawa_3G35770

155. phytyl ester synthase (PES_pg36_EXP_1), EC 2.3.1.-
   [FA0705] CoA 16:1(7Z) [cis-hexadec-7-enoyl-CoA] [chloroplastMembrane] + [GL0201] DG(18:2(9Z,12Z)/18:2(9Z,12Z)) [chloroplastMembrane] + 0.459252 prot_G00357 [chloroplast] -> CoA [chloroplast] + [GL0301] TG(16:1(7Z)_18:2(9Z,12Z)_18:2(9Z,12Z)) [plastoglobuli]
   Genes: ATIshikawa_1G50050

156. phytyl ester synthase (PES_pg36_EXP_2), EC 2.3.1.-
   [FA0705] CoA 16:1(7Z) [cis-hexadec-7-enoyl-CoA] [chloroplastMembrane] + [GL0201] DG(18:2(9Z,12Z)/18:2(9Z,12Z)) [chloroplastMembrane] + 0.462703 prot_G00731 [chloroplast] -> CoA [chloroplast] + [GL0301] TG(16:1(7Z)_18:2(9Z,12Z)_18:2(9Z,12Z)) [plastoglobuli]
   Genes: ATIshikawa_3G35770

157. phytyl ester synthase (PES_pg37_EXP_1), EC 2.3.1.-
   [FA0705] CoA 16:1(7Z) [cis-hexadec-7-enoyl-CoA] [chloroplastMembrane] + [GL0201] DG(18:2(9Z,12Z)_18:3(9Z,12Z,15Z)) [chloroplastMembrane] + 0.459252 prot_G00357 [chloroplast] -> CoA [chloroplast] + [GL0301] TG(16:1(7Z)_18:2(9Z,12Z)_18:3(9Z,12Z,15Z)) [plastoglobuli]
   Genes: ATIshikawa_1G50050

158. phytyl ester synthase (PES_pg37_EXP_2), EC 2.3.1.-
   [FA0705] CoA 16:1(7Z) [cis-hexadec-7-enoyl-CoA] [chloroplastMembrane] + [GL0201] DG(18:2(9Z,12Z)_18:3(9Z,12Z,15Z)) [chloroplastMembrane] + 0.462703 prot_G00731 [chloroplast] -> CoA [chloroplast] + [GL0301] TG(16:1(7Z)_18:2(9Z,12Z)_18:3(9Z,12Z,15Z)) [plastoglobuli]
   Genes: ATIshikawa_3G35770

159. phytyl ester synthase (PES_pg38_EXP_1), EC 2.3.1.-
   [FA0705] CoA 16:1(7Z) [cis-hexadec-7-enoyl-CoA] [chloroplastMembrane] + [GL0201] DG(18:3(9Z,12Z,15Z)/18:3(9Z,12Z,15Z)) [chloroplastMembrane] + 0.459252 prot_G00357 [chloroplast] -> CoA [chloroplast] + [GL0301] TG(18:3(9Z,12Z,15Z)/18:3(9Z,12Z,15Z)/16:1(7Z)) [plastoglobuli]
   Genes: ATIshikawa_1G50050

160. phytyl ester synthase (PES_pg38_EXP_2), EC 2.3.1.-
   [FA0705] CoA 16:1(7Z) [cis-hexadec-7-enoyl-CoA] [chloroplastMembrane] + [GL0201] DG(18:3(9Z,12Z,15Z)/18:3(9Z,12Z,15Z)) [chloroplastMembrane] + 0.462703 prot_G00731 [chloroplast] -> CoA [chloroplast] + [GL0301] TG(18:3(9Z,12Z,15Z)/18:3(9Z,12Z,15Z)/16:1(7Z)) [plastoglobuli]
   Genes: ATIshikawa_3G35770

161. phytyl ester synthase (PES_pg3_EXP_1), EC 2.3.1.-
   [FA0706] 16:0-acp [Hexadecanoyl-[acyl-carrier-protein]] [chloroplast] + [GL0201] DG(16:1(7Z)/16:1(7Z)) [chloroplastMembrane] + 0.459252 prot_G00357 [chloroplast] -> holo-[acyl-carrier-protein] [chloroplast] + [GL0301] TG(16:0_16:1(7Z)_16:1(7Z)) [plastoglobuli]
   Genes: ATIshikawa_1G50050

162. phytyl ester synthase (PES_pg3_EXP_2), EC 2.3.1.-
   [FA0706] 16:0-acp [Hexadecanoyl-[acyl-carrier-protein]] [chloroplast] + [GL0201] DG(16:1(7Z)/16:1(7Z)) [chloroplastMembrane] + 0.462703 prot_G00731 [chloroplast] -> holo-[acyl-carrier-protein] [chloroplast] + [GL0301] TG(16:0_16:1(7Z)_16:1(7Z)) [plastoglobuli]
   Genes: ATIshikawa_3G35770

163. phytyl ester synthase (PES_pg40_EXP_1), EC 2.3.1.-
   [FA0705] CoA 16:2(7Z,10Z) [(7Z,10Z)-Hexadecadienoyl-CoA] [chloroplastMembrane] + [GL0201] DG(16:1(7Z)_16:0) [chloroplastMembrane] + 0.459252 prot_G00357 [chloroplast] -> CoA [chloroplast] + [GL0301] TG(16:0_16:1(7Z)_16:2(7Z,10Z)) [plastoglobuli]
   Genes: ATIshikawa_1G50050

164. phytyl ester synthase (PES_pg40_EXP_2), EC 2.3.1.-
   [FA0705] CoA 16:2(7Z,10Z) [(7Z,10Z)-Hexadecadienoyl-CoA] [chloroplastMembrane] + [GL0201] DG(16:1(7Z)_16:0) [chloroplastMembrane] + 0.462703 prot_G00731 [chloroplast] -> CoA [chloroplast] + [GL0301] TG(16:0_16:1(7Z)_16:2(7Z,10Z)) [plastoglobuli]
   Genes: ATIshikawa_3G35770

165. phytyl ester synthase (PES_pg41_EXP_1), EC 2.3.1.-
   [FA0705] CoA 16:2(7Z,10Z) [(7Z,10Z)-Hexadecadienoyl-CoA] [chloroplastMembrane] + [GL0201] DG(16:1(7Z)/16:1(7Z)) [chloroplastMembrane] + 0.459252 prot_G00357 [chloroplast] -> CoA [chloroplast] + [GL0301] TG(16:1(7Z)_16:1(7Z)_16:2(7Z,10Z)) [plastoglobuli]
   Genes: ATIshikawa_1G50050

166. phytyl ester synthase (PES_pg41_EXP_2), EC 2.3.1.-
   [FA0705] CoA 16:2(7Z,10Z) [(7Z,10Z)-Hexadecadienoyl-CoA] [chloroplastMembrane] + [GL0201] DG(16:1(7Z)/16:1(7Z)) [chloroplastMembrane] + 0.462703 prot_G00731 [chloroplast] -> CoA [chloroplast] + [GL0301] TG(16:1(7Z)_16:1(7Z)_16:2(7Z,10Z)) [plastoglobuli]
   Genes: ATIshikawa_3G35770

167. phytyl ester synthase (PES_pg42_EXP_1), EC 2.3.1.-
   [FA0705] CoA 16:2(7Z,10Z) [(7Z,10Z)-Hexadecadienoyl-CoA] [chloroplastMembrane] + [GL0201] DG(16:1(7Z)_16:2(7Z,10Z)) [chloroplastMembrane] + 0.459252 prot_G00357 [chloroplast] -> CoA [chloroplast] + [GL0301] TG(16:1(7Z)_16:2(7Z,10Z)_16:2(7Z,10Z)) [plastoglobuli]
   Genes: ATIshikawa_1G50050

168. phytyl ester synthase (PES_pg42_EXP_2), EC 2.3.1.-
   [FA0705] CoA 16:2(7Z,10Z) [(7Z,10Z)-Hexadecadienoyl-CoA] [chloroplastMembrane] + [GL0201] DG(16:1(7Z)_16:2(7Z,10Z)) [chloroplastMembrane] + 0.462703 prot_G00731 [chloroplast] -> CoA [chloroplast] + [GL0301] TG(16:1(7Z)_16:2(7Z,10Z)_16:2(7Z,10Z)) [plastoglobuli]
   Genes: ATIshikawa_3G35770

169. phytyl ester synthase (PES_pg43_EXP_1), EC 2.3.1.-
   [FA0705] CoA 16:2(7Z,10Z) [(7Z,10Z)-Hexadecadienoyl-CoA] [chloroplastMembrane] + [GL0201] DG(16:2(7Z,10Z)/16:2(7Z,10Z)) [chloroplastMembrane] + 0.459252 prot_G00357 [chloroplast] -> CoA [chloroplast] + [GL0301] TG(16:2(7Z,10Z)/16:2(7Z,10Z)/16:2(7Z,10Z)) [plastoglobuli]
   Genes: ATIshikawa_1G50050

170. phytyl ester synthase (PES_pg43_EXP_2), EC 2.3.1.-
   [FA0705] CoA 16:2(7Z,10Z) [(7Z,10Z)-Hexadecadienoyl-CoA] [chloroplastMembrane] + [GL0201] DG(16:2(7Z,10Z)/16:2(7Z,10Z)) [chloroplastMembrane] + 0.462703 prot_G00731 [chloroplast] -> CoA [chloroplast] + [GL0301] TG(16:2(7Z,10Z)/16:2(7Z,10Z)/16:2(7Z,10Z)) [plastoglobuli]
   Genes: ATIshikawa_3G35770

171. phytyl ester synthase (PES_pg44_EXP_1), EC 2.3.1.-
   [FA0705] CoA 16:2(7Z,10Z) [(7Z,10Z)-Hexadecadienoyl-CoA] [chloroplastMembrane] + [GL0201] DG(16:2(7Z,10Z)/16:3(7Z,10Z,13Z)) [chloroplastMembrane] + 0.459252 prot_G00357 [chloroplast] -> CoA [chloroplast] + [GL0301] TG(16:2(7Z,10Z)_16:2(7Z,10Z)_16:3(7Z,10Z,13Z)) [plastoglobuli]
   Genes: ATIshikawa_1G50050

172. phytyl ester synthase (PES_pg44_EXP_2), EC 2.3.1.-
   [FA0705] CoA 16:2(7Z,10Z) [(7Z,10Z)-Hexadecadienoyl-CoA] [chloroplastMembrane] + [GL0201] DG(16:2(7Z,10Z)/16:3(7Z,10Z,13Z)) [chloroplastMembrane] + 0.462703 prot_G00731 [chloroplast] -> CoA [chloroplast] + [GL0301] TG(16:2(7Z,10Z)_16:2(7Z,10Z)_16:3(7Z,10Z,13Z)) [plastoglobuli]
   Genes: ATIshikawa_3G35770

173. phytyl ester synthase (PES_pg45_EXP_1), EC 2.3.1.-
   [FA0705] CoA 16:2(7Z,10Z) [(7Z,10Z)-Hexadecadienoyl-CoA] [chloroplastMembrane] + [GL0201] DG(18:1(9Z)/16:0), prokaryotic [chloroplastMembrane] + 0.459252 prot_G00357 [chloroplast] -> CoA [chloroplast] + [GL0301] TG(16:0_16:2(7Z,10Z)_18:1(9Z)) [plastoglobuli]
   Genes: ATIshikawa_1G50050

174. phytyl ester synthase (PES_pg45_EXP_2), EC 2.3.1.-
   [FA0705] CoA 16:2(7Z,10Z) [(7Z,10Z)-Hexadecadienoyl-CoA] [chloroplastMembrane] + [GL0201] DG(18:1(9Z)/16:0), prokaryotic [chloroplastMembrane] + 0.462703 prot_G00731 [chloroplast] -> CoA [chloroplast] + [GL0301] TG(16:0_16:2(7Z,10Z)_18:1(9Z)) [plastoglobuli]
   Genes: ATIshikawa_3G35770

175. phytyl ester synthase (PES_pg46_EXP_1), EC 2.3.1.-
   [FA0705] CoA 16:2(7Z,10Z) [(7Z,10Z)-Hexadecadienoyl-CoA] [chloroplastMembrane] + [GL0201] DG(18:1(9Z)/16:1(7Z)), prokaryotic [chloroplastMembrane] + 0.459252 prot_G00357 [chloroplast] -> CoA [chloroplast] + [GL0301] TG(16:1(7Z)_16:2(7Z,10Z)_18:1(9Z)) [plastoglobuli]
   Genes: ATIshikawa_1G50050

176. phytyl ester synthase (PES_pg46_EXP_2), EC 2.3.1.-
   [FA0705] CoA 16:2(7Z,10Z) [(7Z,10Z)-Hexadecadienoyl-CoA] [chloroplastMembrane] + [GL0201] DG(18:1(9Z)/16:1(7Z)), prokaryotic [chloroplastMembrane] + 0.462703 prot_G00731 [chloroplast] -> CoA [chloroplast] + [GL0301] TG(16:1(7Z)_16:2(7Z,10Z)_18:1(9Z)) [plastoglobuli]
   Genes: ATIshikawa_3G35770

177. phytyl ester synthase (PES_pg47_EXP_1), EC 2.3.1.-
   [FA0705] CoA 16:2(7Z,10Z) [(7Z,10Z)-Hexadecadienoyl-CoA] [chloroplastMembrane] + [GL0201] DG(16:0/18:3(9Z,12Z,15Z)), eukaryotic [chloroplastMembrane] + 0.459252 prot_G00357 [chloroplast] -> CoA [chloroplast] + [GL0301] TG(16:0_16:2(7Z,10Z)_18:3(9Z,12Z,15Z)) [plastoglobuli]
   Genes: ATIshikawa_1G50050

178. phytyl ester synthase (PES_pg47_EXP_2), EC 2.3.1.-
   [FA0705] CoA 16:2(7Z,10Z) [(7Z,10Z)-Hexadecadienoyl-CoA] [chloroplastMembrane] + [GL0201] DG(16:0/18:3(9Z,12Z,15Z)), eukaryotic [chloroplastMembrane] + 0.462703 prot_G00731 [chloroplast] -> CoA [chloroplast] + [GL0301] TG(16:0_16:2(7Z,10Z)_18:3(9Z,12Z,15Z)) [plastoglobuli]
   Genes: ATIshikawa_3G35770

179. phytyl ester synthase (PES_pg48_EXP_1), EC 2.3.1.-
   [FA0705] CoA 16:2(7Z,10Z) [(7Z,10Z)-Hexadecadienoyl-CoA] [chloroplastMembrane] + [GL0201] DG(18:1(9Z)/16:2(7Z,10Z)), prokaryotic [chloroplastMembrane] + 0.459252 prot_G00357 [chloroplast] -> CoA [chloroplast] + [GL0301] TG(16:2(7Z,10Z)_16:2(7Z,10Z)_18:1(9Z)) [plastoglobuli]
   Genes: ATIshikawa_1G50050

180. phytyl ester synthase (PES_pg48_EXP_2), EC 2.3.1.-
   [FA0705] CoA 16:2(7Z,10Z) [(7Z,10Z)-Hexadecadienoyl-CoA] [chloroplastMembrane] + [GL0201] DG(18:1(9Z)/16:2(7Z,10Z)), prokaryotic [chloroplastMembrane] + 0.462703 prot_G00731 [chloroplast] -> CoA [chloroplast] + [GL0301] TG(16:2(7Z,10Z)_16:2(7Z,10Z)_18:1(9Z)) [plastoglobuli]
   Genes: ATIshikawa_3G35770

181. phytyl ester synthase (PES_pg49_EXP_1), EC 2.3.1.-
   [FA0705] CoA 16:2(7Z,10Z) [(7Z,10Z)-Hexadecadienoyl-CoA] [chloroplastMembrane] + [GL0201] DG(18:2(9Z,12Z)/16:1(7Z)), prokaryotic [chloroplastMembrane] + 0.459252 prot_G00357 [chloroplast] -> CoA [chloroplast] + [GL0301] TG(16:1(7Z)_16:2(7Z,10Z)_18:2(9Z,12Z)) [plastoglobuli]
   Genes: ATIshikawa_1G50050

182. phytyl ester synthase (PES_pg49_EXP_2), EC 2.3.1.-
   [FA0705] CoA 16:2(7Z,10Z) [(7Z,10Z)-Hexadecadienoyl-CoA] [chloroplastMembrane] + [GL0201] DG(18:2(9Z,12Z)/16:1(7Z)), prokaryotic [chloroplastMembrane] + 0.462703 prot_G00731 [chloroplast] -> CoA [chloroplast] + [GL0301] TG(16:1(7Z)_16:2(7Z,10Z)_18:2(9Z,12Z)) [plastoglobuli]
   Genes: ATIshikawa_3G35770

183. phytyl ester synthase (PES_pg4_EXP_1), EC 2.3.1.-
   [FA0706] 16:0-acp [Hexadecanoyl-[acyl-carrier-protein]] [chloroplast] + [GL0201] DG(16:1(7Z)_16:2(7Z,10Z)) [chloroplastMembrane] + 0.459252 prot_G00357 [chloroplast] -> holo-[acyl-carrier-protein] [chloroplast] + [GL0301] TG(16:0_16:1(7Z)_16:2(7Z,10Z)) [plastoglobuli]
   Genes: ATIshikawa_1G50050

184. phytyl ester synthase (PES_pg4_EXP_2), EC 2.3.1.-
   [FA0706] 16:0-acp [Hexadecanoyl-[acyl-carrier-protein]] [chloroplast] + [GL0201] DG(16:1(7Z)_16:2(7Z,10Z)) [chloroplastMembrane] + 0.462703 prot_G00731 [chloroplast] -> holo-[acyl-carrier-protein] [chloroplast] + [GL0301] TG(16:0_16:1(7Z)_16:2(7Z,10Z)) [plastoglobuli]
   Genes: ATIshikawa_3G35770

185. phytyl ester synthase (PES_pg50_EXP_1), EC 2.3.1.-
   [FA0705] CoA 16:2(7Z,10Z) [(7Z,10Z)-Hexadecadienoyl-CoA] [chloroplastMembrane] + [GL0201] DG(18:2(9Z,12Z)/16:2(7Z,10Z)), prokaryotic [chloroplastMembrane] + 0.459252 prot_G00357 [chloroplast] -> CoA [chloroplast] + [GL0301] TG(16:2(7Z,10Z)_16:2(7Z,10Z)_18:2(9Z,12Z)) [plastoglobuli]
   Genes: ATIshikawa_1G50050

186. phytyl ester synthase (PES_pg50_EXP_2), EC 2.3.1.-
   [FA0705] CoA 16:2(7Z,10Z) [(7Z,10Z)-Hexadecadienoyl-CoA] [chloroplastMembrane] + [GL0201] DG(18:2(9Z,12Z)/16:2(7Z,10Z)), prokaryotic [chloroplastMembrane] + 0.462703 prot_G00731 [chloroplast] -> CoA [chloroplast] + [GL0301] TG(16:2(7Z,10Z)_16:2(7Z,10Z)_18:2(9Z,12Z)) [plastoglobuli]
   Genes: ATIshikawa_3G35770

187. phytyl ester synthase (PES_pg51_EXP_1), EC 2.3.1.-
   [FA0705] CoA 16:2(7Z,10Z) [(7Z,10Z)-Hexadecadienoyl-CoA] [chloroplastMembrane] + [GL0201] DG(18:2(9Z,12Z)/16:3(7Z,10Z,13Z)), prokaryotic [chloroplastMembrane] + 0.459252 prot_G00357 [chloroplast] -> CoA [chloroplast] + [GL0301] TG(16:2(7Z,10Z)_16:3(7Z,10Z,13Z)_18:2(9Z,12Z)) [plastoglobuli]
   Genes: ATIshikawa_1G50050

188. phytyl ester synthase (PES_pg51_EXP_2), EC 2.3.1.-
   [FA0705] CoA 16:2(7Z,10Z) [(7Z,10Z)-Hexadecadienoyl-CoA] [chloroplastMembrane] + [GL0201] DG(18:2(9Z,12Z)/16:3(7Z,10Z,13Z)), prokaryotic [chloroplastMembrane] + 0.462703 prot_G00731 [chloroplast] -> CoA [chloroplast] + [GL0301] TG(16:2(7Z,10Z)_16:3(7Z,10Z,13Z)_18:2(9Z,12Z)) [plastoglobuli]
   Genes: ATIshikawa_3G35770

189. phytyl ester synthase (PES_pg52_EXP_1), EC 2.3.1.-
   [FA0705] CoA 16:2(7Z,10Z) [(7Z,10Z)-Hexadecadienoyl-CoA] [chloroplastMembrane] + [GL0201] DG(18:3(9Z,12Z,15Z)/16:2(7Z,10Z)), prokaryotic [chloroplastMembrane] + 0.459252 prot_G00357 [chloroplast] -> CoA [chloroplast] + [GL0301] TG(16:2(7Z,10Z)_16:2(7Z,10Z)_18:3(9Z,12Z,15Z)) [plastoglobuli]
   Genes: ATIshikawa_1G50050

190. phytyl ester synthase (PES_pg52_EXP_2), EC 2.3.1.-
   [FA0705] CoA 16:2(7Z,10Z) [(7Z,10Z)-Hexadecadienoyl-CoA] [chloroplastMembrane] + [GL0201] DG(18:3(9Z,12Z,15Z)/16:2(7Z,10Z)), prokaryotic [chloroplastMembrane] + 0.462703 prot_G00731 [chloroplast] -> CoA [chloroplast] + [GL0301] TG(16:2(7Z,10Z)_16:2(7Z,10Z)_18:3(9Z,12Z,15Z)) [plastoglobuli]
   Genes: ATIshikawa_3G35770

191. phytyl ester synthase (PES_pg53_EXP_1), EC 2.3.1.-
   [FA0705] CoA 16:2(7Z,10Z) [(7Z,10Z)-Hexadecadienoyl-CoA] [chloroplastMembrane] + [GL0201] DG(18:3(9Z,12Z,15Z)/16:3(7Z,10Z,13Z)), prokaryotic [chloroplastMembrane] + 0.459252 prot_G00357 [chloroplast] -> CoA [chloroplast] + [GL0301] TG(16:2(7Z,10Z)_16:3(7Z,10Z,13Z)_18:3(9Z,12Z,15Z)) [plastoglobuli]
   Genes: ATIshikawa_1G50050

192. phytyl ester synthase (PES_pg53_EXP_2), EC 2.3.1.-
   [FA0705] CoA 16:2(7Z,10Z) [(7Z,10Z)-Hexadecadienoyl-CoA] [chloroplastMembrane] + [GL0201] DG(18:3(9Z,12Z,15Z)/16:3(7Z,10Z,13Z)), prokaryotic [chloroplastMembrane] + 0.462703 prot_G00731 [chloroplast] -> CoA [chloroplast] + [GL0301] TG(16:2(7Z,10Z)_16:3(7Z,10Z,13Z)_18:3(9Z,12Z,15Z)) [plastoglobuli]
   Genes: ATIshikawa_3G35770

193. phytyl ester synthase (PES_pg54_EXP_1), EC 2.3.1.-
   [FA0705] CoA 16:2(7Z,10Z) [(7Z,10Z)-Hexadecadienoyl-CoA] [chloroplastMembrane] + [GL0201] DG(18:1(9Z)_18:2(9Z,12Z)) [chloroplastMembrane] + 0.459252 prot_G00357 [chloroplast] -> CoA [chloroplast] + [GL0301] TG(16:2(7Z,10Z)_18:1(9Z)_18:2(9Z,12Z)) [plastoglobuli]
   Genes: ATIshikawa_1G50050

194. phytyl ester synthase (PES_pg54_EXP_2), EC 2.3.1.-
   [FA0705] CoA 16:2(7Z,10Z) [(7Z,10Z)-Hexadecadienoyl-CoA] [chloroplastMembrane] + [GL0201] DG(18:1(9Z)_18:2(9Z,12Z)) [chloroplastMembrane] + 0.462703 prot_G00731 [chloroplast] -> CoA [chloroplast] + [GL0301] TG(16:2(7Z,10Z)_18:1(9Z)_18:2(9Z,12Z)) [plastoglobuli]
   Genes: ATIshikawa_3G35770

195. phytyl ester synthase (PES_pg55_EXP_1), EC 2.3.1.-
   [FA0705] CoA 16:2(7Z,10Z) [(7Z,10Z)-Hexadecadienoyl-CoA] [chloroplastMembrane] + [GL0201] DG(18:2(9Z,12Z)/18:2(9Z,12Z)) [chloroplastMembrane] + 0.459252 prot_G00357 [chloroplast] -> CoA [chloroplast] + [GL0301] TG(16:2(7Z,10Z)_18:2(9Z,12Z)_18:2(9Z,12Z)) [plastoglobuli]
   Genes: ATIshikawa_1G50050

196. phytyl ester synthase (PES_pg55_EXP_2), EC 2.3.1.-
   [FA0705] CoA 16:2(7Z,10Z) [(7Z,10Z)-Hexadecadienoyl-CoA] [chloroplastMembrane] + [GL0201] DG(18:2(9Z,12Z)/18:2(9Z,12Z)) [chloroplastMembrane] + 0.462703 prot_G00731 [chloroplast] -> CoA [chloroplast] + [GL0301] TG(16:2(7Z,10Z)_18:2(9Z,12Z)_18:2(9Z,12Z)) [plastoglobuli]
   Genes: ATIshikawa_3G35770

197. phytyl ester synthase (PES_pg56_EXP_1), EC 2.3.1.-
   [FA0705] CoA 16:2(7Z,10Z) [(7Z,10Z)-Hexadecadienoyl-CoA] [chloroplastMembrane] + [GL0201] DG(18:2(9Z,12Z)_18:3(9Z,12Z,15Z)) [chloroplastMembrane] + 0.459252 prot_G00357 [chloroplast] -> CoA [chloroplast] + [GL0301] TG(16:2(7Z,10Z)_18:2(9Z,12Z)_18:3(9Z,12Z,15Z)) [plastoglobuli]
   Genes: ATIshikawa_1G50050

198. phytyl ester synthase (PES_pg56_EXP_2), EC 2.3.1.-
   [FA0705] CoA 16:2(7Z,10Z) [(7Z,10Z)-Hexadecadienoyl-CoA] [chloroplastMembrane] + [GL0201] DG(18:2(9Z,12Z)_18:3(9Z,12Z,15Z)) [chloroplastMembrane] + 0.462703 prot_G00731 [chloroplast] -> CoA [chloroplast] + [GL0301] TG(16:2(7Z,10Z)_18:2(9Z,12Z)_18:3(9Z,12Z,15Z)) [plastoglobuli]
   Genes: ATIshikawa_3G35770

199. phytyl ester synthase (PES_pg57_EXP_1), EC 2.3.1.-
   [FA0705] CoA 16:2(7Z,10Z) [(7Z,10Z)-Hexadecadienoyl-CoA] [chloroplastMembrane] + [GL0201] DG(18:3(9Z,12Z,15Z)/18:3(9Z,12Z,15Z)) [chloroplastMembrane] + 0.459252 prot_G00357 [chloroplast] -> CoA [chloroplast] + [GL0301] TG(16:2(7Z,10Z)_18:3(9Z,12Z,15Z)_18:3(9Z,12Z,15Z)) [plastoglobuli]
   Genes: ATIshikawa_1G50050

200. phytyl ester synthase (PES_pg57_EXP_2), EC 2.3.1.-
   [FA0705] CoA 16:2(7Z,10Z) [(7Z,10Z)-Hexadecadienoyl-CoA] [chloroplastMembrane] + [GL0201] DG(18:3(9Z,12Z,15Z)/18:3(9Z,12Z,15Z)) [chloroplastMembrane] + 0.462703 prot_G00731 [chloroplast] -> CoA [chloroplast] + [GL0301] TG(16:2(7Z,10Z)_18:3(9Z,12Z,15Z)_18:3(9Z,12Z,15Z)) [plastoglobuli]
   Genes: ATIshikawa_3G35770

201. phytyl ester synthase (PES_pg59_EXP_1), EC 2.3.1.-
   [FA0705] CoA 16:3(7Z,10Z,13Z) [(7Z,10Z,13Z)-Hexadecatrienoyl-CoA] [chloroplastMembrane] + [GL0201] DG(16:1(7Z)_16:0) [chloroplastMembrane] + 0.459252 prot_G00357 [chloroplast] -> CoA [chloroplast] + [GL0301] TG(16:1(7Z)/16:0/16:3(7Z,10Z,13Z)) [plastoglobuli]
   Genes: ATIshikawa_1G50050

202. phytyl ester synthase (PES_pg59_EXP_2), EC 2.3.1.-
   [FA0705] CoA 16:3(7Z,10Z,13Z) [(7Z,10Z,13Z)-Hexadecatrienoyl-CoA] [chloroplastMembrane] + [GL0201] DG(16:1(7Z)_16:0) [chloroplastMembrane] + 0.462703 prot_G00731 [chloroplast] -> CoA [chloroplast] + [GL0301] TG(16:1(7Z)/16:0/16:3(7Z,10Z,13Z)) [plastoglobuli]
   Genes: ATIshikawa_3G35770

203. phytyl ester synthase (PES_pg5_EXP_1), EC 2.3.1.-
   [FA0706] 16:0-acp [Hexadecanoyl-[acyl-carrier-protein]] [chloroplast] + [GL0201] DG(16:2(7Z,10Z)/16:2(7Z,10Z)) [chloroplastMembrane] + 0.459252 prot_G00357 [chloroplast] -> holo-[acyl-carrier-protein] [chloroplast] + [GL0301] TG(16:2(7Z,10Z)/16:2(7Z,10Z)/16:0) [plastoglobuli]
   Genes: ATIshikawa_1G50050

204. phytyl ester synthase (PES_pg5_EXP_2), EC 2.3.1.-
   [FA0706] 16:0-acp [Hexadecanoyl-[acyl-carrier-protein]] [chloroplast] + [GL0201] DG(16:2(7Z,10Z)/16:2(7Z,10Z)) [chloroplastMembrane] + 0.462703 prot_G00731 [chloroplast] -> holo-[acyl-carrier-protein] [chloroplast] + [GL0301] TG(16:2(7Z,10Z)/16:2(7Z,10Z)/16:0) [plastoglobuli]
   Genes: ATIshikawa_3G35770

205. phytyl ester synthase (PES_pg60_EXP_1), EC 2.3.1.-
   [FA0705] CoA 16:3(7Z,10Z,13Z) [(7Z,10Z,13Z)-Hexadecatrienoyl-CoA] [chloroplastMembrane] + [GL0201] DG(16:1(7Z)/16:1(7Z)) [chloroplastMembrane] + 0.459252 prot_G00357 [chloroplast] -> CoA [chloroplast] + [GL0301] TG(16:1(7Z)/16:1(7Z)/16:3(7Z,10Z,13Z)) [plastoglobuli]
   Genes: ATIshikawa_1G50050